Benzoate degradation in Oligella urethralis DNF00040
Subsystem of AGORA2 Oligella urethralis DNF00040, a genome-scale metabolic model of Oligella urethralis DNF00040, version 2.01. It holds 7 reactions and 7 genes.
Reactions are grouped by the subsystem they have in other AGORA2 strains.

- Muconolactone <=> 5-Oxo-4,5-dihydrofuran-2-acetate in the cytoplasm. 2-Oxo-2,5-dihydrofuran-5-acetate delta3-delat2-isomerase (EC 5.3.3.4), encoded by HMPREF2130_RS09620. MetaNetX MNXR3657.
- 5-Oxo-4,5-dihydrofuran-2-acetate + H2O => 3-Oxoadipate + H+ in the cytoplasm. 3-oxoadipate enol-lactone hydrolase (EC 3.1.1.24), encoded by HMPREF2130_RS09615. MetaNetX MNXR4008.
- benzoate + H+ + NADH + O2 => cis-1,2-dihydroxycyclohexa-3,5-diene-1-carboxylate + NAD+ in the cytoplasm. benzoate 1,2-dioxygenase (EC 1.14.12.10), encoded by HMPREF2130_RS09580 or HMPREF2130_RS09575. MetaNetX MNXR986.
- cis-1,2-dihydroxycyclohexa-3,5-diene-1-carboxylate + NAD+ => Catechol + CO2 + H+ + NADH in the cytoplasm. 1,2-dihydrodihydroxybenzoate dehydrogenase (EC 1.3.1.25), encoded by HMPREF2130_RS09590. MetaNetX MNXR989.
- Catechol + O2 => cis,cis-Muconate + H+ in the cytoplasm. catechol 1,2-dioxygenase (EC 1.13.11.1), encoded by HMPREF2130_RS09570. MetaNetX MNXR1048.
- cis,cis-Muconate + H+ <=> mucolactone in the cytoplasm. muconate cycloisomerase (EC 5.5.1.1), encoded by HMPREF2130_RS09565. MetaNetX MNXR3656.
- benzoate + H+ + NADPH + O2 => cis-1,2-dihydroxycyclohexa-3,5-diene-1-carboxylate + NADP+ in the cytoplasm. Benzoate 1,2-dioxygenase, NADP (EC 1.14.12.10), encoded by HMPREF2130_RS09580 or HMPREF2130_RS09575. MetaNetX MNXR16233.